Pyrimidine metabolism - Acinetobacter baumannii 1656-2
KEGG pathway abx00240
Organism: Acinetobacter baumannii 1656-2 (Prokaryotes > Bacteria > other Gammaproteobacteria > Acinetobacter)
Genes are placed on KEGG's reference pathway by orthology. The organism may not use every step.
Class: Metabolism > Nucleotide metabolism

Pyrimidine deoxyribonucleotide biosynthesis, UDP => dTTP (module M00938, complete in this genome)
Step 1: UDP => dUDP. dUDP + Thioredoxin disulfide + H2O <=> Thioredoxin + UDP (R02018, EC 1.17.4.1). Catalysed by ribonucleoside-diphosphate reductase alpha chain: ABK1_0743; ribonucleoside-diphosphate reductase beta chain: ABK1_0741.
Step 2: dUDP <=> dUTP. ATP + dUDP <=> ADP + dUTP (R02331, EC 2.7.4.6). Catalysed by nucleoside-diphosphate kinase: ABK1_0539.
Step 3: dUTP => dUMP. dUTP + H2O <=> dUMP + Diphosphate (R02100, EC 3.6.1.23). Catalysed by dUTP diphosphatase: ABK1_0874.
Step 4: dUMP => dTMP. dUMP + 5,10-Methylenetetrahydrofolate <=> Dihydrofolate + dTMP (R02101, EC 2.1.1.45). Catalysed by thymidylate synthase: ABK1_0500.
Step 5: dTMP => dTDP. ATP + dTMP <=> ADP + dTDP (R02094, EC 2.7.4.9). Catalysed by dTMP kinase: ABK1_2858.
Step 6: dTDP <=> dTTP. ATP + dTDP <=> ADP + dTTP (R02093, EC 2.7.4.6). Catalysed by nucleoside-diphosphate kinase: ABK1_0539.

Pyrimidine ribonucleotide biosynthesis, UMP => UDP/UTP,CDP/CTP (module M00052, complete in this genome)
Step 1: UMP <=> UDP. ATP + UMP <=> ADP + UDP (R00158, EC 2.7.4.22). Catalysed by uridylate kinase: ABK1_2562.
Step 2: UDP <=> UTP. ATP + UDP <=> ADP + UTP (R00156, EC 2.7.4.6). Catalysed by nucleoside-diphosphate kinase: ABK1_0539.
Step 3: UTP => CTP. ATP + UTP + Ammonia <=> ADP + Orthophosphate + CTP (R00571, EC 6.3.4.2). Catalysed by CTP synthase: ABK1_2476. Alternatively: ATP + UTP + L-Glutamine + H2O <=> ADP + Orthophosphate + CTP + L-Glutamate (R00573, EC 6.3.4.2). Catalysed by CTP synthase: ABK1_2476.
Step 4: CTP <=> CDP. ATP + CDP <=> ADP + CTP (R00570, EC 2.7.4.6). Catalysed by nucleoside-diphosphate kinase: ABK1_0539.

Deoxyribonucleotide biosynthesis, ADP/GDP/CDP/UDP => dATP/dGTP/dCTP/dUTP (module M00053, complete in this genome)
Step 1: ADP => dADP. dADP + Thioredoxin disulfide + H2O <=> Thioredoxin + ADP (R02017, EC 1.17.4.1). Catalysed by ribonucleoside-diphosphate reductase alpha chain: ABK1_0743; ribonucleoside-diphosphate reductase beta chain: ABK1_0741.
Step 2: dADP => dATP. ATP + dADP <=> ADP + dATP (R01137, EC 2.7.4.6). Catalysed by nucleoside-diphosphate kinase: ABK1_0539.
Step 3: New starting compound: GDP => dGDP. dGDP + Thioredoxin disulfide + H2O <=> GDP + Thioredoxin (R02019, EC 1.17.4.1). Catalysed by ribonucleoside-diphosphate reductase alpha chain: ABK1_0743; ribonucleoside-diphosphate reductase beta chain: ABK1_0741.
Step 4: dGDP => dGTP. ATP + dGDP <=> ADP + dGTP (R01857, EC 2.7.4.6). Catalysed by nucleoside-diphosphate kinase: ABK1_0539.
Step 5: New starting compound: CDP => dCDP. dCDP + Thioredoxin disulfide + H2O <=> Thioredoxin + CDP (R02024, EC 1.17.4.1). Catalysed by ribonucleoside-diphosphate reductase alpha chain: ABK1_0743; ribonucleoside-diphosphate reductase beta chain: ABK1_0741.
Step 6: dCDP <=> dCTP. ATP + dCDP <=> ADP + dCTP (R02326, EC 2.7.4.6). Catalysed by nucleoside-diphosphate kinase: ABK1_0539.
Step 7: New starting compound: UDP => dUDP. Reaction R02018 (ABK1_0743, ABK1_0741), as in step 1 of module M00938.
Step 8: dUDP <=> dUTP. Reaction R02331 (ABK1_0539), as in step 2 of module M00938.

De novo pyrimidine biosynthesis, glutamine (+ PRPP) => UMP (module M00051, partly present)
Step 1: L-Glutamine => Carbamoyl phosphate. 2 ATP + L-Glutamine + HCO3- + H2O <=> 2 ADP + Orthophosphate + L-Glutamate + Carbamoyl phosphate (R00575, EC 6.3.5.5). Catalysed by carbamoyl-phosphate synthase large subunit: ABK1_2984; carbamoyl-phosphate synthase small subunit: ABK1_2983.
Step 2: Carbamoyl phosphate => N-Carbamoyl-L-aspartate. Carbamoyl phosphate + L-Aspartate <=> Orthophosphate + N-Carbamoyl-L-aspartate (R01397, EC 2.1.3.2). Catalysed by aspartate carbamoyltransferase catalytic subunit: ABK1_1625.
Step 3: N-Carbamoyl-L-aspartate <=> (S)-Dihydroorotate. (S)-Dihydroorotate + H2O <=> N-Carbamoyl-L-aspartate (R01993, EC 3.5.2.3). Catalysed by dihydroorotase: ABK1_1123, ABK1_1626.
Step 4: (S)-Dihydroorotate <=> Orotate. (S)-Dihydroorotate + Quinone <=> Orotate + Hydroquinone (R01868, EC 1.3.5.2). Catalysed by dihydroorotate dehydrogenase: ABK1_1233.
Step 5: Orotate + 5-Phospho-alpha-D-ribose 1-diphosphate <=> Orotidine 5'-phosphate. Orotidine 5'-phosphate + Diphosphate <=> Orotate + 5-Phospho-alpha-D-ribose 1-diphosphate (R01870, EC 2.4.2.10). Catalysed by orotate phosphoribosyltransferase: ABK1_3589.
Step 6: Orotidine 5'-phosphate => UMP. Orotidine 5'-phosphate <=> UMP + CO2 (R00965, EC 4.1.1.23). Catalysed by orotidine-5'-phosphate decarboxylase: ABK1_2081.

Further reactions
Uracil => (Z)-3-Ureidoacrylate peracid. Uracil + Reduced FMN + Oxygen <=> (Z)-3-Ureidoacrylate peracid + FMN (R09936, EC 1.14.99.46). Catalysed by flavin reductase: ABK1_0716.
3-Oxopropanoate => 3-Hydroxypropanoate. 3-Hydroxypropanoate + NADP+ <=> 3-Oxopropanoate + NADPH + H+ (R09289, EC 1.1.1.-). Catalysed by 3-hydroxy acid dehydrogenase / malonic semialdehyde reductase: ABK1_2844.
Uracil => UMP. UMP + Diphosphate <=> Uracil + 5-Phospho-alpha-D-ribose 1-diphosphate (R00966, EC 2.4.2.9). Catalysed by uracil phosphoribosyltransferase: ABK1_0761.
UMP => Uridine. UMP + H2O <=> Uridine + Orthophosphate (R00963, EC 3.1.3.5). Catalysed by 5'-nucleotidase: ABK1_2252; 5'/3'-nucleotidase: ABK1_2761.
Uridine <=> Uracil. Uridine + Orthophosphate <=> Uracil + alpha-D-Ribose 1-phosphate (R01876, EC 2.4.2.2). Catalysed by purine/pyrimidine-nucleoside phosphorylase: ABK1_0366.
dUMP => dUDP. ATP + dUMP <=> ADP + dUDP (R02098, EC 2.7.4.9). Catalysed by dTMP kinase: ABK1_2858.
dUMP => Deoxyuridine. dUMP + H2O <=> Deoxyuridine + Orthophosphate (R02102, EC 3.1.3.5). Catalysed by 5'-nucleotidase: ABK1_2252; 5'/3'-nucleotidase: ABK1_2761.
dTMP => Thymidine. dTMP + H2O <=> Thymidine + Orthophosphate (R01569, EC 3.1.3.5). Catalysed by 5'-nucleotidase: ABK1_2252; 5'/3'-nucleotidase: ABK1_2761.
Thymidine <=> Thymine + 2-Deoxy-D-ribose 1-phosphate. Thymidine + Orthophosphate <=> Thymine + 2-Deoxy-D-ribose 1-phosphate (R01570, EC 2.4.2.2). Catalysed by purine/pyrimidine-nucleoside phosphorylase: ABK1_0366.
dTTP => dTMP. dTTP + H2O <=> dTMP + Diphosphate (R11323, EC 3.6.1.9, 3.6.1.-). Catalysed by nucleoside triphosphate diphosphatase: ABK1_0621; nucleoside triphosphate pyrophosphatase: ABK1_3081.
UTP => UMP. UTP + H2O <=> UMP + Diphosphate (R00662, EC 3.6.1.9, 3.6.1.-). Catalysed by nucleoside triphosphate diphosphatase: ABK1_0621; nucleoside triphosphate pyrophosphatase: ABK1_3081.
CTP => CMP. CTP + H2O <=> CMP + Diphosphate (R00515, EC 3.6.1.9, 3.6.1.-). Catalysed by nucleoside triphosphate diphosphatase: ABK1_0621; nucleoside triphosphate pyrophosphatase: ABK1_3081.
Cytosine <=> Cytidine. Cytidine + Orthophosphate <=> Cytosine + alpha-D-Ribose 1-phosphate (R02296, EC 2.4.2.2). Catalysed by purine/pyrimidine-nucleoside phosphorylase: ABK1_0366.
CMP => Cytidine. CMP + H2O <=> Cytidine + Orthophosphate (R00511, EC 3.1.3.5). Catalysed by 5'-nucleotidase: ABK1_2252; 5'/3'-nucleotidase: ABK1_2761.
CMP <=> CDP. ATP + CMP <=> ADP + CDP (R00512, EC 2.7.4.25). Catalysed by CMP/dCMP kinase: ABK1_2077.
dCMP => Deoxycytidine. dCMP + H2O <=> Deoxycytidine + Orthophosphate (R01664, EC 3.1.3.5). Catalysed by 5'-nucleotidase: ABK1_2252; 5'/3'-nucleotidase: ABK1_2761.
dCMP <=> dCDP. ATP + dCMP <=> ADP + dCDP (R01665, EC 2.7.4.25). Catalysed by CMP/dCMP kinase: ABK1_2077.
2'-Deoxy-5-hydroxymethylcytidine-5'-diphosphate => 2'-Deoxy-5-hydroxymethylcytidine-5'-triphosphate. 2'-Deoxy-5-hydroxymethylcytidine-5'-diphosphate + ATP <=> 2'-Deoxy-5-hydroxymethylcytidine-5'-triphosphate + ADP (R00139, EC 2.7.4.6). Catalysed by nucleoside-diphosphate kinase: ABK1_0539.
dCTP => dUTP. dCTP + H2O <=> dUTP + Ammonia (R02325, EC 3.5.4.13). Catalysed by dCTP deaminase: ABK1_0782.
3'-UMP => Uridine. 3'-UMP + H2O <=> Uridine + Orthophosphate (R01877, EC 3.1.3.6). Catalysed by 5'/3'-nucleotidase: ABK1_2761.
3'-CMP => Cytidine. 3'-CMP + H2O <=> Cytidine + Orthophosphate (R02370, EC 3.1.3.6). Catalysed by 5'/3'-nucleotidase: ABK1_2761.

Modules complete in this genome
Pyrimidine ribonucleotide biosynthesis, UMP => UDP/UTP,CDP/CTP (M00052)
Deoxyribonucleotide biosynthesis, ADP/GDP/CDP/UDP => dATP/dGTP/dCTP/dUTP (M00053)
Pyrimidine deoxyribonucleotide biosynthesis, UDP => dTTP (M00938)
